Pathway: Biosynthesis of secondary metabolites - Persephonella marina (part 2 of 2)
KEGG pathway pmx01110
Organism: Persephonella marina (Prokaryotes > Bacteria > Aquificota > Persephonella)
The steps and any description are KEGG's general ones. This genome's genes are matched to them by orthology.

[Further reactions]
Prephenate <=> Phenylpyruvate. Prephenate <=> Phenylpyruvate + H2O + CO2 (R01373, EC 4.2.1.51). Catalysed by chorismate mutase / prephenate dehydratase: pheA.
Phenylpyruvate <=> L-Phenylalanine. L-Phenylalanine + 2-Oxoglutarate <=> Phenylpyruvate + L-Glutamate (R00694, EC 2.6.1.1, 2.6.1.9). Catalysed by aspartate aminotransferase: PERMA_0163; histidinol-phosphate aminotransferase: hisC_1, hisC_2.
Siroheme <=> 12,18-Didecarboxysiroheme. Siroheme <=> 12,18-Didecarboxysiroheme + 2 CO2 (R12000, EC 4.1.1.111). Catalysed by siroheme decarboxylase: PERMA_0311.
L-Arogenate <=> L-Phenylalanine. L-Arogenate <=> L-Phenylalanine + H2O + CO2 (R00691, EC 4.2.1.51). Catalysed by chorismate mutase / prephenate dehydratase: pheA.
trans,trans-Farnesyl diphosphate <=> di-trans,poly-cis-Undecaprenyl diphosphate. trans,trans-Farnesyl diphosphate + 8 Isopentenyl diphosphate <=> di-trans,poly-cis-Undecaprenyl diphosphate + 8 Diphosphate (R06447, EC 2.5.1.31). Catalysed by undecaprenyl diphosphate synthase: uppS (PERMA_0376).
trans,trans-Farnesyl diphosphate <=> all-trans-Octaprenyl diphosphate. trans,trans-Farnesyl diphosphate + 5 Isopentenyl diphosphate <=> all-trans-Octaprenyl diphosphate + 5 Diphosphate (R09248, EC 2.5.1.90). Catalysed by octaprenyl-diphosphate synthase: PERMA_1511.
Acyl-carrier protein + Malonyl-CoA <=> Malonyl-[acyl-carrier protein]. Malonyl-CoA + Acyl-carrier protein <=> CoA + Malonyl-[acyl-carrier protein] (R01626, EC 2.3.1.39). Catalysed by [acyl-carrier-protein] S-malonyltransferase: fabD (PERMA_0648).
Acetyl-CoA + Oxaloacetate <=> Citrate. ATP + Citrate + CoA <=> ADP + Orthophosphate + Acetyl-CoA + Oxaloacetate (R00352, EC 2.3.3.8). Catalysed by ATP-citrate lyase alpha-subunit: PERMA_1714; ATP-citrate lyase beta-subunit: PERMA_1715.
Acetyl-CoA <=> Malonyl-CoA. ATP + Acetyl-CoA + HCO3- <=> ADP + Orthophosphate + Malonyl-CoA (R00742, EC 6.4.1.2). Catalysed by acetyl-CoA carboxylase, biotin carboxylase subunit: accC_1 (PERMA_1507); acetyl-CoA carboxylase carboxyl transferase subunit alpha: accA (PERMA_0043); acetyl-CoA carboxylase carboxyl transferase subunit beta: accD (PERMA_1848); acetyl-CoA carboxylase biotin carboxyl carrier protein: accB (PERMA_1083).
Acetate <=> Acetyl-CoA. ATP + Acetate + CoA <=> AMP + Diphosphate + Acetyl-CoA (R00235, EC 6.2.1.1). Catalysed by acetyl-CoA synthetase: acsA_1 (PERMA_0597), acsA_2 (PERMA_0836).
Malonyl-CoA <=> Dodecanoyl-[acyl-carrier protein]. Malonyl-CoA + Acetyl-CoA <=> Dodecanoyl-[acyl-carrier protein] (R11671). Catalysed by 3-oxoacyl-[acyl-carrier protein] reductase: fabG (PERMA_0507), PERMA_1399; enoyl-[acyl-carrier protein] reductase I: PERMA_1874; [acyl-carrier-protein] S-malonyltransferase: fabD.
L-Aspartate <=> Oxaloacetate. L-Aspartate + 2-Oxoglutarate <=> Oxaloacetate + L-Glutamate (R00355, EC 2.6.1.1). Catalysed by aspartate aminotransferase: PERMA_0163.
Pyruvate <=> Phosphoenolpyruvate. ATP + Pyruvate + H2O <=> AMP + Phosphoenolpyruvate + Orthophosphate (R00199, EC 2.7.9.2). Catalysed by pyruvate, water dikinase: ppsA (PERMA_0568).
Pyruvate <=> Phosphoenolpyruvate. ATP + Pyruvate <=> ADP + Phosphoenolpyruvate (R00200, EC 2.7.1.40). Catalysed by pyruvate kinase: pyk (PERMA_0022).
Pyruvate <=> Acetyl-CoA. Pyruvate + CoA + NAD+ <=> Acetyl-CoA + CO2 + NADH + H+ (R00209, EC 1.2.1.104). Catalysed by dihydrolipoyl dehydrogenase: lpdA.
Pyruvate <=> Acetyl-CoA. 2 Reduced ferredoxin + Acetyl-CoA + CO2 + 2 H+ <=> 2 Oxidized ferredoxin + Pyruvate + CoA (R01196, EC 1.2.7.1, 1.2.7.11). Catalysed by pyruvate ferredoxin oxidoreductase alpha subunit: PERMA_0529; pyruvate ferredoxin oxidoreductase beta subunit: PERMA_0528; pyruvate ferredoxin oxidoreductase delta subunit: PERMA_0530; pyruvate ferredoxin oxidoreductase gamma subunit: PERMA_0531; 2-oxoglutarate/2-oxoacid ferredoxin oxidoreductase subunit alpha: PERMA_1135; 2-oxoglutarate/2-oxoacid ferredoxin oxidoreductase subunit beta: orB (PERMA_1136).
4-Coumarate <=> 4-Hydroxystyrene. 4-Coumarate <=> 4-Hydroxystyrene + CO2 (R02952, EC 4.1.1.102). Catalysed by flavin prenyltransferase: PERMA_0863.
Sinapyl alcohol <=> Syringyl lignin (R03919, EC 1.11.1.21). Catalysed by catalase-peroxidase: katG (PERMA_0962).
L-Tyrosine <=> 3-(4-Hydroxyphenyl)pyruvate. L-Tyrosine + 2-Oxoglutarate <=> 3-(4-Hydroxyphenyl)pyruvate + L-Glutamate (R00734, EC 2.6.1.1, 2.6.1.9). Catalysed by aspartate aminotransferase: PERMA_0163; histidinol-phosphate aminotransferase: hisC_1, hisC_2.
Coniferyl alcohol <=> Guaiacyl lignin (R02596, EC 1.11.1.21). Catalysed by catalase-peroxidase: katG.
4-Coumaryl alcohol <=> p-Hydroxyphenyl lignin (R04007, EC 1.11.1.21). Catalysed by catalase-peroxidase: katG.
Dimethylallyl diphosphate <=> tRNA containing 6-isopentenyladenosine. Dimethylallyl diphosphate + tRNA adenine <=> Diphosphate + tRNA containing 6-isopentenyladenosine (R01122, EC 2.5.1.75). Catalysed by tRNA dimethylallyltransferase: miaA (PERMA_0538).
Dimethylallyl diphosphate <=> 1-Hydroxy-2-methyl-2-butenyl 4-diphosphate. Dimethylallyl diphosphate + 2 Oxidized ferredoxin + H2O <=> 1-Hydroxy-2-methyl-2-butenyl 4-diphosphate + 2 Reduced ferredoxin + 2 H+ (R08210, EC 1.17.7.4). Catalysed by 4-hydroxy-3-methylbut-2-en-1-yl diphosphate reductase: ispH.
Chorismate <=> 3-[(1-Carboxyvinyl)oxy]benzoate. Chorismate <=> 3-[(1-Carboxyvinyl)oxy]benzoate + H2O (R10666, EC 4.2.1.151). Catalysed by chorismate dehydratase: PERMA_1530.
3-[(1-Carboxyvinyl)oxy]benzoate <=> 6-Amino-6-deoxyfutalosine. S-Adenosyl-L-methionine + 3-[(1-Carboxyvinyl)oxy]benzoate + H2O <=> 6-Amino-6-deoxyfutalosine + L-Methionine + HCO3- (R10667, EC 2.5.1.120). Catalysed by aminodeoxyfutalosine synthase: PERMA_0871.
Dehypoxanthine futalosine <=> Cyclic dehypoxanthine futalosine. Dehypoxanthine futalosine + S-Adenosyl-L-methionine <=> Cyclic dehypoxanthine futalosine + 5'-Deoxyadenosine + L-Methionine (R08588, EC 1.21.98.1). Catalysed by cyclic dehypoxanthinyl futalosine synthase: PERMA_0377.
Cyclic dehypoxanthine futalosine <=> 1,4-Dihydroxy-6-naphthoate. Cyclic dehypoxanthine futalosine <=> 1,4-Dihydroxy-6-naphthoate + Glycerone (R08589, EC 4.1.99.29). Catalysed by 5,8-dihydroxy-2-naphthoate synthase: PERMA_0868.
Menaquinone <=> Menaquinol. Menaquinone + H+ + NADH <=> Menaquinol + NAD+ (R02964, EC 1.6.5.2). Catalysed by NAD(P)H dehydrogenase (quinone): PERMA_1087.
Phylloquinol <=> Phylloquinone. Phylloquinone + NADH + H+ <=> Phylloquinol + NAD+ (R03816, EC 1.6.5.2). Catalysed by NAD(P)H dehydrogenase (quinone): PERMA_1087.
2-Oxoglutarate <=> Succinyl-CoA. 2 Reduced ferredoxin + Succinyl-CoA + CO2 + 2 H+ <=> 2 Oxidized ferredoxin + 2-Oxoglutarate + CoA (R01197, EC 1.2.7.11, 1.2.7.3). Catalysed by 2-oxoglutarate/2-oxoacid ferredoxin oxidoreductase subunit alpha: PERMA_1135; 2-oxoglutarate/2-oxoacid ferredoxin oxidoreductase subunit beta: orB.
2-Oxoglutarate <=> Succinyl-CoA. 2-Oxoglutarate + CoA + NAD+ <=> Succinyl-CoA + CO2 + NADH + H+ (R08549, EC 1.2.1.105). Catalysed by dihydrolipoyl dehydrogenase: lpdA.
L-Glutamate <=> 2-Oxoglutarate. 2 L-Glutamate + NADP+ <=> L-Glutamine + 2-Oxoglutarate + NADPH + H+ (R00114, EC 1.4.1.13). Catalysed by glutamate synthase (NADPH) small chain: gltA (PERMA_0627).
L-Glutamate <=> L-Glutamyl 5-phosphate. ATP + L-Glutamate <=> ADP + L-Glutamyl 5-phosphate (R00239, EC 2.7.2.11). Catalysed by glutamate 5-kinase: proB (PERMA_1075).
L-Glutamate <=> N-Acetyl-L-glutamate. Acetyl-CoA + L-Glutamate <=> CoA + N-Acetyl-L-glutamate (R00259, EC 2.3.1.1). Catalysed by amino-acid N-acetyltransferase: PERMA_1160; glutamate N-acetyltransferase / amino-acid N-acetyltransferase: argJ (PERMA_1638).
N-Acetyl-L-glutamate <=> N-Acetyl-L-glutamate 5-phosphate. ATP + N-Acetyl-L-glutamate <=> ADP + N-Acetyl-L-glutamate 5-phosphate (R02649, EC 2.7.2.8). Catalysed by acetylglutamate kinase: argB (PERMA_1517).
Uroporphyrinogen I <=> Coproporphyrinogen I. Uroporphyrinogen I <=> Coproporphyrinogen I + 4 CO2 (R04972, EC 4.1.1.37). Catalysed by uroporphyrinogen decarboxylase: hemE.
3-Phospho-D-glycerate <=> 3-Phospho-D-glyceroyl phosphate. ATP + 3-Phospho-D-glycerate <=> ADP + 3-Phospho-D-glyceroyl phosphate (R01512, EC 2.7.2.3). Catalysed by phosphoglycerate kinase: pgk (PERMA_0227).
3-Phospho-D-glycerate <=> 3-Phosphonooxypyruvate. 3-Phospho-D-glycerate + NAD+ <=> 3-Phosphonooxypyruvate + NADH + H+ (R01513, EC 1.1.1.95). Catalysed by D-3-phosphoglycerate dehydrogenase / 2-oxoglutarate reductase: serA (PERMA_0333).
L-Serine <=> O-Phospho-L-serine. O-Phospho-L-serine + H2O <=> L-Serine + Orthophosphate (R00582, EC 3.1.3.3). Catalysed by phosphoserine phosphatase: PERMA_0343, PERMA_1158.
L-Homocysteine <=> L-Methionine. 5-Methyltetrahydrofolate + L-Homocysteine <=> Tetrahydrofolate + L-Methionine (R00946, EC 2.1.1.13). Catalysed by 5-methyltetrahydrofolate--homocysteine methyltransferase: metH (PERMA_1670).
2-(2'-Methylthio)ethylmalic acid <=> 3-(2'-Methylthio)ethylmalic acid (R08620, EC 4.2.1.170). Catalysed by 3-isopropylmalate/(R)-2-methylmalate dehydratase large subunit: leuC.
2-Oxo-5-methylthiopentanoic acid <=> Homomethionine. 2-Oxo-5-methylthiopentanoic acid + L-Amino acid <=> Homomethionine + 2-Oxo acid (R08622, EC 2.6.1.-). Catalysed by branched-chain amino acid aminotransferase: ilvE.
L-Homocysteine <=> L-Methionine. 5-Methyltetrahydropteroyltri-L-glutamate + L-Homocysteine <=> Tetrahydropteroyltri-L-glutamate + L-Methionine (R04405, EC 2.1.1.14). Catalysed by 5-methyltetrahydropteroyltriglutamate--homocysteine methyltransferase: metE (PERMA_1689).
D-Glycerate <=> 2-Phospho-D-glycerate. D-Glycerate + ATP <=> 2-Phospho-D-glycerate + ADP (R08572, EC 2.7.1.165). Catalysed by glycerate 2-kinase: PERMA_1579.
2-Phospho-D-glycerate <=> Phosphoenolpyruvate. 2-Phospho-D-glycerate <=> Phosphoenolpyruvate + H2O (R00658, EC 4.2.1.11). Catalysed by enolase 1/2/3: eno (PERMA_1636).
2-Phospho-D-glycerate <=> 3-Phospho-D-glycerate (R01518, EC 5.4.2.11). Catalysed by 2,3-bisphosphoglycerate-dependent phosphoglycerate mutase: PERMA_1047.
Ammonia <=> L-Glutamine. L-Glutamine + H2O <=> L-Glutamate + Ammonia (R00256, EC 3.5.1.2, 6.3.5.5). Catalysed by carbamoyl-phosphate synthase large subunit: PERMA_0858, PERMA_0883, PERMA_1121; carbamoyl-phosphate synthase small subunit: carA; phosphoribosylformylglycinamidine synthase subunit PurQ / glutaminase: purQ (PERMA_0435).
L-Proline <=> (S)-1-Pyrroline-5-carboxylate. L-Proline + NAD+ <=> (S)-1-Pyrroline-5-carboxylate + NADH + H+ (R01248, EC 1.5.1.2). Catalysed by pyrroline-5-carboxylate reductase: proC (PERMA_0589).
L-Proline <=> (S)-1-Pyrroline-5-carboxylate. L-Proline + NADP+ <=> (S)-1-Pyrroline-5-carboxylate + NADPH + H+ (R01251, EC 1.5.1.2). Catalysed by pyrroline-5-carboxylate reductase: proC.
ADP <=> ATP. ATP + H2O <=> ADP + Orthophosphate (R00086, EC 3.6.1.15). Catalysed by nucleoside-triphosphatase: PERMA_0014.
Phosphatidate <=> CDP-diacylglycerol. CTP + Phosphatidate <=> Diphosphate + CDP-diacylglycerol (R01799, EC 2.7.7.41). Catalysed by phosphatidate cytidylyltransferase: cdsA_1 (PERMA_0378).
Phosphatidate <=> 1-Acyl-sn-glycerol 3-phosphate. Phosphatidate + CoA <=> 1-Acyl-sn-glycerol 3-phosphate + Acyl-CoA (R02241, EC 2.3.1.51). Catalysed by 1-acyl-sn-glycerol-3-phosphate acyltransferase: PERMA_0081.
ADP <=> ATP. ATP + NDP <=> ADP + Nucleoside triphosphate (R00331, EC 2.7.4.6). Catalysed by nucleoside-diphosphate kinase: PERMA_1729.
L-Glutamate 5-semialdehyde <=> L-Glutamyl 5-phosphate. L-Glutamate 5-semialdehyde + Orthophosphate + NADP+ <=> L-Glutamyl 5-phosphate + NADPH + H+ (R03313, EC 1.2.1.41). Catalysed by glutamate-5-semialdehyde dehydrogenase: proA (PERMA_1682).
N-Acetyl-L-glutamate 5-semialdehyde <=> N-Acetyl-L-glutamate 5-phosphate. N-Acetyl-L-glutamate 5-semialdehyde + Orthophosphate + NADP+ <=> N-Acetyl-L-glutamate 5-phosphate + NADPH + H+ (R03443, EC 1.2.1.38). Catalysed by N-acetyl-gamma-glutamyl-phosphate reductase: argC (PERMA_0431).
S-Adenosylmethioninamine + Putrescine <=> Spermidine. S-Adenosylmethioninamine + Putrescine <=> 5'-Methylthioadenosine + Spermidine (R01920, EC 2.5.1.16). Catalysed by spermidine synthase: speE (PERMA_1438).
sn-Glycerol 3-phosphate <=> Glycerone phosphate. sn-Glycerol 3-phosphate + NAD+ <=> Glycerone phosphate + NADH + H+ (R00842, EC 1.1.1.94). Catalysed by glycerol-3-phosphate dehydrogenase (NAD(P)+): PERMA_1482.
sn-Glycerol 3-phosphate <=> Glycerone phosphate. sn-Glycerol 3-phosphate + NADP+ <=> Glycerone phosphate + NADPH + H+ (R00844, EC 1.1.1.94). Catalysed by glycerol-3-phosphate dehydrogenase (NAD(P)+): PERMA_1482.
sn-Glycerol 3-phosphate <=> 1-Acyl-sn-glycerol 3-phosphate. Acyl phosphate + sn-Glycerol 3-phosphate <=> 1-Acyl-sn-glycerol 3-phosphate + Orthophosphate (R12241, EC 2.3.1.275). Catalysed by acyl phosphate:glycerol-3-phosphate acyltransferase: plsY (PERMA_0615).
D-Ribulose 5-phosphate <=> D-Xylulose 5-phosphate (R01529, EC 5.1.3.1). Catalysed by ribulose-phosphate 3-epimerase: rpe (PERMA_0635).
2-Polyprenyl-6-methoxy-1,4-benzoquinone <=> 2-Polyprenyl-3-methyl-6-methoxy-1,4-benzoquinone. 2-Polyprenyl-6-methoxy-1,4-benzoquinone + S-Adenosyl-L-methionine <=> 2-Polyprenyl-3-methyl-6-methoxy-1,4-benzoquinone + S-Adenosyl-L-homocysteine (R08774). Catalysed by demethylmenaquinone methyltransferase / 2-methoxy-6-polyprenyl-1,4-benzoquinol methylase: PERMA_1008, PERMA_1475.
D-Fructose 6-phosphate <=> D-Fructose 1,6-bisphosphate. ATP + D-Fructose 6-phosphate <=> ADP + D-Fructose 1,6-bisphosphate (R00756, EC 2.7.1.11). Catalysed by 6-phosphofructokinase 1: pfkA (PERMA_1298).
D-Fructose 1,6-bisphosphate <=> Glycerone phosphate + D-Glyceraldehyde 3-phosphate (R01068, EC 4.1.2.13). Catalysed by fructose-bisphosphate aldolase, class II: PERMA_0265; fructose-bisphosphate aldolase / 2-amino-3,7-dideoxy-D-threo-hept-6-ulosonate synthase: PERMA_1749.
D-Glyceraldehyde 3-phosphate <=> Glycerone phosphate (R01015, EC 5.3.1.1). Catalysed by triosephosphate isomerase (TIM): tpiA (PERMA_1046).
D-Glyceraldehyde 3-phosphate <=> 3-Phospho-D-glyceroyl phosphate. D-Glyceraldehyde 3-phosphate + Orthophosphate + NAD+ <=> 3-Phospho-D-glyceroyl phosphate + NADH + H+ (R01061, EC 1.2.1.12). Catalysed by glyceraldehyde 3-phosphate dehydrogenase (phosphorylating): gap (PERMA_0470).
D-Glyceraldehyde 3-phosphate + D-Fructose 6-phosphate <=> D-Erythrose 4-phosphate + D-Xylulose 5-phosphate. D-Fructose 6-phosphate + D-Glyceraldehyde 3-phosphate <=> D-Erythrose 4-phosphate + D-Xylulose 5-phosphate (R01067, EC 2.2.1.1). Catalysed by transketolase: tkt (PERMA_1704).
D-Glyceraldehyde 3-phosphate + Sedoheptulose 7-phosphate <=> D-Xylulose 5-phosphate + D-Ribose 5-phosphate. Sedoheptulose 7-phosphate + D-Glyceraldehyde 3-phosphate <=> D-Ribose 5-phosphate + D-Xylulose 5-phosphate (R01641, EC 2.2.1.1). Catalysed by transketolase: tkt.
D-Ribose 5-phosphate <=> 5-Phospho-alpha-D-ribose 1-diphosphate. ATP + D-Ribose 5-phosphate <=> AMP + 5-Phospho-alpha-D-ribose 1-diphosphate (R01049, EC 2.7.6.1). Catalysed by ribose-phosphate pyrophosphokinase: PERMA_1288.
D-Ribose 5-phosphate <=> D-Ribulose 5-phosphate (R01056, EC 5.3.1.6). Catalysed by ribose 5-phosphate isomerase B: rpiB (PERMA_1103).
D-Glyceraldehyde 3-phosphate + Sedoheptulose 7-phosphate <=> D-Erythrose 4-phosphate + D-Fructose 6-phosphate. Sedoheptulose 7-phosphate + D-Glyceraldehyde 3-phosphate <=> D-Erythrose 4-phosphate + D-Fructose 6-phosphate (R08575, EC 2.2.1.2). Catalysed by transaldolase: PERMA_0911.
D-Fructose 6-phosphate <=> D-Fructose 1,6-bisphosphate. D-Fructose 1,6-bisphosphate + H2O <=> D-Fructose 6-phosphate + Orthophosphate (R00762, EC 3.1.3.11). Catalysed by fructose-1,6-bisphosphatase I: fbp (PERMA_0268).
L-Aspartate 4-semialdehyde + 6-Deoxy-5-ketofructose 1-phosphate <=> 2-Amino-3,7-dideoxy-D-threo-hept-6-ulosonic acid. L-Aspartate 4-semialdehyde + 6-Deoxy-5-ketofructose 1-phosphate <=> 2-Amino-3,7-dideoxy-D-threo-hept-6-ulosonic acid + Hydroxypyruvaldehyde phosphate (R08568, EC 2.2.1.10). Catalysed by fructose-bisphosphate aldolase / 2-amino-3,7-dideoxy-D-threo-hept-6-ulosonate synthase: PERMA_1749.
2-Amino-3,7-dideoxy-D-threo-hept-6-ulosonic acid <=> 3-Dehydroquinate. 2-Amino-3,7-dideoxy-D-threo-hept-6-ulosonic acid + H2O + NAD+ <=> 3-Dehydroquinate + Ammonia + NADH + H+ (R08569, EC 1.4.1.24). Catalysed by 3-dehydroquinate synthase II: PERMA_1476.
2-Oxoadipate <=> Glutaryl-CoA. 2-Oxoadipate + CoA + NAD+ <=> Glutaryl-CoA + CO2 + NADH + H+ (R01933, EC 1.2.1.-). Catalysed by dihydrolipoyl dehydrogenase: lpdA.
Indole <=> L-Tryptophan. L-Serine + Indole <=> L-Tryptophan + H2O (R00674, EC 4.2.1.20). Catalysed by tryptophan synthase alpha chain: trpA; tryptophan synthase beta chain: trpB; tryptophan synthase beta chain: PERMA_0647.
S-Adenosyl-L-methionine <=> S-Adenosylmethioninamine. S-Adenosyl-L-methionine + H+ <=> S-Adenosylmethioninamine + CO2 (R00178, EC 4.1.1.50). Catalysed by S-adenosylmethionine decarboxylase: speD_1 (PERMA_1668), speD_2 (PERMA_1687).
Agmatine <=> N-Carbamoylputrescine. Agmatine + H2O <=> N-Carbamoylputrescine + Ammonia (R01416, EC 3.5.3.12). Catalysed by agmatine deiminase: PERMA_0148.
Prephenate <=> 3-(4-Hydroxyphenyl)pyruvate. Prephenate + NAD+ <=> 3-(4-Hydroxyphenyl)pyruvate + CO2 + NADH + H+ (R01728, EC 1.3.1.12). Catalysed by prephenate dehydrogenase: PERMA_1281.
Isocitrate <=> Oxalosuccinate. Isocitrate + NADP+ <=> Oxalosuccinate + NADPH + H+ (R01899, EC 1.1.1.42). Catalysed by isocitrate dehydrogenase: PERMA_1716.
Oxalosuccinate <=> 2-Oxoglutarate. Oxalosuccinate <=> 2-Oxoglutarate + CO2 (R00268, EC 1.1.1.42). Catalysed by isocitrate dehydrogenase: PERMA_1716.
(S)-Malate <=> Fumarate. (S)-Malate <=> Fumarate + H2O (R01082, EC 4.2.1.2). Catalysed by fumarate hydratase subunit alpha: PERMA_1131; fumarate hydratase subunit beta: fumB (PERMA_1132).
alpha-D-Glucose 6-phosphate <=> beta-D-Glucose 6-phosphate (R02739, EC 5.3.1.9). Catalysed by glucose-6-phosphate isomerase: pgi (PERMA_1557).
alpha-D-Glucose 6-phosphate <=> beta-D-Fructose 6-phosphate (R02740, EC 5.3.1.9). Catalysed by glucose-6-phosphate isomerase: pgi.
alpha-D-Glucose 6-phosphate <=> D-Fructose 6-phosphate (R13199, EC 5.3.1.9). Catalysed by glucose-6-phosphate isomerase: pgi.
D-Glucose 6-phosphate <=> D-Fructose 6-phosphate (R00771, EC 5.3.1.9). Catalysed by glucose-6-phosphate isomerase: pgi.
D-Glucose 6-phosphate <=> 1D-myo-Inositol 3-phosphate (R07324, EC 5.5.1.4). Catalysed by myo-inositol-1-phosphate synthase: PERMA_0334, PERMA_1920.
1D-myo-Inositol 3-phosphate <=> myo-Inositol. 1D-myo-Inositol 3-phosphate + H2O <=> myo-Inositol + Orthophosphate (R01187, EC 3.1.3.25). Catalysed by myo-inositol-1(or 4)-monophosphatase: PERMA_0228.
Succinate <=> Fumarate. Succinate + NAD+ <=> Fumarate + NADH + H+ (R00402, EC 1.3.1.6). Catalysed by NADH-dependent fumarate reductase subunit A: sdhA (PERMA_1387).
Succinate <=> Succinyl-CoA. ATP + Succinate + CoA <=> ADP + Orthophosphate + Succinyl-CoA (R00405, EC 6.2.1.5). Catalysed by succinyl-CoA synthetase alpha subunit: sucD (PERMA_1134); succinyl-CoA synthetase beta subunit: PERMA_1133.
Succinate <=> Fumarate. Quinone + Succinate <=> Hydroquinone + Fumarate (R02164, EC 1.3.5.1). Catalysed by succinate dehydrogenase iron-sulfur subunit: PERMA_0359.
Fe-coproporphyrin III <=> Coproporphyrin III. Fe-coproporphyrin III + 2 H+ <=> Coproporphyrin III + Fe2+ (R11329, EC 4.99.1.9). Catalysed by protoporphyrin/coproporphyrin ferrochelatase: hemH.
Aminofructose 6-phosphate <=> Iminoerythrose 4-phosphate. Aminofructose 6-phosphate + D-Ribose 5-phosphate <=> Iminoerythrose 4-phosphate + Sedoheptulose 7-phosphate (R06590, EC 2.2.1.1). Catalysed by transketolase: tkt.
AMP <=> ADP. ATP + AMP <=> 2 ADP (R00127, EC 2.7.4.3). Catalysed by adenylate kinase: PERMA_1217.
IMP <=> 1-(5'-Phosphoribosyl)-5-formamido-4-imidazolecarboxamide. IMP + H2O <=> 1-(5'-Phosphoribosyl)-5-formamido-4-imidazolecarboxamide (R01127, EC 3.5.4.10). Catalysed by phosphoribosylaminoimidazolecarboxamide formyltransferase / IMP cyclohydrolase: purH (PERMA_1500).
IMP <=> Xanthosine 5'-phosphate. IMP + NAD+ + H2O <=> Xanthosine 5'-phosphate + NADH + H+ (R01130, EC 1.1.1.205). Catalysed by IMP dehydrogenase: guaB (PERMA_0224).
Xanthosine 5'-phosphate <=> Xanthine. Xanthosine 5'-phosphate + Diphosphate <=> Xanthine + 5-Phospho-alpha-D-ribose 1-diphosphate (R02142, EC 2.4.2.8). Catalysed by hypoxanthine phosphoribosyltransferase: hpt (PERMA_1567).
Xanthosine 5'-phosphate <=> Xanthosine. Xanthosine 5'-phosphate + H2O <=> Xanthosine + Orthophosphate (R02719, EC 3.1.3.5). Catalysed by 5'/3'-nucleotidase: surE (PERMA_1380).
Sulfate <=> Adenylyl sulfate. ATP + Sulfate <=> Diphosphate + Adenylyl sulfate (R00529, EC 2.7.7.4). Catalysed by sulfate adenylyltransferase: sat (PERMA_1983).
5-Phosphoribosylamine <=> 5-Phospho-alpha-D-ribose 1-diphosphate. 5-Phosphoribosylamine + Diphosphate + L-Glutamate <=> L-Glutamine + 5-Phospho-alpha-D-ribose 1-diphosphate + H2O (R01072, EC 2.4.2.14). Catalysed by amidophosphoribosyltransferase: purF (PERMA_1001).
L-Leucine <=> 4-Methyl-2-oxopentanoate. L-Leucine + 2-Oxoglutarate <=> 4-Methyl-2-oxopentanoate + L-Glutamate (R01090, EC 2.6.1.42). Catalysed by branched-chain amino acid aminotransferase: ilvE.
Apo-[acyl-carrier protein] <=> Acyl-carrier protein. CoA + Apo-[acyl-carrier protein] <=> Adenosine 3',5'-bisphosphate + Acyl-carrier protein (R01625, EC 2.7.8.7). Catalysed by holo-[acyl-carrier protein] synthase: acpS (PERMA_1403).
N-Acetylornithine <=> N-Acetyl-L-glutamate 5-semialdehyde. N-Acetylornithine + 2-Oxoglutarate <=> N-Acetyl-L-glutamate 5-semialdehyde + L-Glutamate (R02283, EC 2.6.1.11). Catalysed by acetylornithine/N-succinyldiaminopimelate aminotransferase: PERMA_0177.
(R,R)-Butane-2,3-diol <=> (R)-Acetoin. (R,R)-Butane-2,3-diol + NAD+ <=> (R)-Acetoin + NADH + H+ (R02946, EC 1.1.1.4). Catalysed by (R,R)-butanediol dehydrogenase / meso-butanediol dehydrogenase / diacetyl reductase: PERMA_0269.
5-Phosphoribosylamine <=> 5'-Phosphoribosylglycinamide. ATP + 5-Phosphoribosylamine + Glycine <=> ADP + Orthophosphate + 5'-Phosphoribosylglycinamide (R04144, EC 6.3.4.13). Catalysed by phosphoribosylamine---glycine ligase: purD (PERMA_1388).
5'-Phosphoribosylglycinamide <=> 5'-Phosphoribosyl-N-formylglycinamide. 10-Formyltetrahydrofolate + 5'-Phosphoribosylglycinamide <=> Tetrahydrofolate + 5'-Phosphoribosyl-N-formylglycinamide (R04325, EC 2.1.2.2). Catalysed by phosphoribosylglycinamide formyltransferase 1: purN (PERMA_0010).
5'-Phosphoribosyl-N-formylglycinamide <=> 2-(Formamido)-N1-(5'-phosphoribosyl)acetamidine. ATP + 5'-Phosphoribosyl-N-formylglycinamide + L-Glutamine + H2O <=> ADP + Orthophosphate + 2-(Formamido)-N1-(5'-phosphoribosyl)acetamidine + L-Glutamate (R04463, EC 6.3.5.3). Catalysed by phosphoribosylformylglycinamidine synthase subunit PurS: purS (PERMA_0433); phosphoribosylformylglycinamidine synthase subunit PurQ / glutaminase: purQ; phosphoribosylformylglycinamidine synthase subunit PurL: purL (PERMA_0287).
2-(Formamido)-N1-(5'-phosphoribosyl)acetamidine <=> Aminoimidazole ribotide. ATP + 2-(Formamido)-N1-(5'-phosphoribosyl)acetamidine <=> ADP + Orthophosphate + Aminoimidazole ribotide (R04208, EC 6.3.3.1). Catalysed by phosphoribosylformylglycinamidine cyclo-ligase: purM (PERMA_0012).
5-Carboxyamino-1-(5-phospho-D-ribosyl)imidazole <=> 1-(5-Phospho-D-ribosyl)-5-amino-4-imidazolecarboxylate (R07405, EC 5.4.99.18). Catalysed by 5-(carboxyamino)imidazole ribonucleotide mutase: purE (PERMA_0641).
1-(5-Phospho-D-ribosyl)-5-amino-4-imidazolecarboxylate <=> 1-(5'-Phosphoribosyl)-5-amino-4-(N-succinocarboxamide)-imidazole. ATP + 1-(5-Phospho-D-ribosyl)-5-amino-4-imidazolecarboxylate + L-Aspartate <=> ADP + Orthophosphate + 1-(5'-Phosphoribosyl)-5-amino-4-(N-succinocarboxamide)-imidazole (R04591, EC 6.3.2.6). Catalysed by phosphoribosylaminoimidazole-succinocarboxamide synthase: purC (PERMA_0523).
1-(5'-Phosphoribosyl)-5-amino-4-(N-succinocarboxamide)-imidazole <=> 1-(5'-Phosphoribosyl)-5-amino-4-imidazolecarboxamide. 1-(5'-Phosphoribosyl)-5-amino-4-(N-succinocarboxamide)-imidazole <=> Fumarate + 1-(5'-Phosphoribosyl)-5-amino-4-imidazolecarboxamide (R04559, EC 4.3.2.2). Catalysed by adenylosuccinate lyase: purB (PERMA_0606).
1-(5'-Phosphoribosyl)-5-amino-4-imidazolecarboxamide <=> 1-(5'-Phosphoribosyl)-5-formamido-4-imidazolecarboxamide. 10-Formyltetrahydrofolate + 1-(5'-Phosphoribosyl)-5-amino-4-imidazolecarboxamide <=> Tetrahydrofolate + 1-(5'-Phosphoribosyl)-5-formamido-4-imidazolecarboxamide (R04560, EC 2.1.2.3). Catalysed by phosphoribosylaminoimidazolecarboxamide formyltransferase / IMP cyclohydrolase: purH.
5'-Phosphoribosylglycinamide <=> 5'-Phosphoribosyl-N-formylglycinamide. Formate + ATP + 5'-Phosphoribosylglycinamide <=> ADP + Orthophosphate + 5'-Phosphoribosyl-N-formylglycinamide (R06974, EC 6.3.1.21). Catalysed by phosphoribosylglycinamide formyltransferase 2: purT (PERMA_1489).
2-Octaprenyl-6-methoxy-1,4-benzoquinone <=> 2-Octaprenyl-3-methyl-6-methoxy-1,4-benzoquinone. 2-Octaprenyl-6-methoxy-1,4-benzoquinone + S-Adenosyl-L-methionine <=> 2-Octaprenyl-3-methyl-6-methoxy-1,4-benzoquinone + S-Adenosyl-L-homocysteine (R04990). Catalysed by demethylmenaquinone methyltransferase / 2-methoxy-6-polyprenyl-1,4-benzoquinol methylase: PERMA_1008, PERMA_1475.
meso-2,3-Butanediol <=> (S)-Acetoin. meso-2,3-Butanediol + NAD+ <=> (S)-Acetoin + NADH + H+ (R10504, EC 1.1.1.-). Catalysed by (R,R)-butanediol dehydrogenase / meso-butanediol dehydrogenase / diacetyl reductase: PERMA_0269.
Dihydro-heme d1 <=> Heme d1. Dihydro-heme d1 + Acceptor <=> Heme d1 + Reduced acceptor (R12698). Catalysed by dihydro-heme d1 dehydrogenase: PERMA_0307.
UDP-glucose <=> D-Glucose 1-phosphate. UTP + D-Glucose 1-phosphate <=> Diphosphate + UDP-glucose (R00289, EC 2.7.7.9). Catalysed by UTP--glucose-1-phosphate uridylyltransferase: galU (PERMA_0522).
UDP-glucose <=> alpha,alpha'-Trehalose 6-phosphate. UDP-glucose + alpha-D-Glucose 6-phosphate <=> UDP + alpha,alpha'-Trehalose 6-phosphate (R02737, EC 2.4.1.15). Catalysed by trehalose 6-phosphate synthase/phosphatase: PERMA_0017.
alpha,alpha'-Trehalose 6-phosphate <=> alpha,alpha-Trehalose. alpha,alpha'-Trehalose 6-phosphate + H2O <=> alpha,alpha-Trehalose + Orthophosphate (R02778, EC 3.1.3.12). Catalysed by trehalose 6-phosphate synthase/phosphatase: PERMA_0017.
Enzyme N6-(dihydrolipoyl)lysine + NAD+ <=> Enzyme N6-(lipoyl)lysine + NADH + H+ (R07618, EC 1.8.1.4). Catalysed by dihydrolipoyl dehydrogenase: lpdA.

[Other genes on the map]
plsX (PERMA_0763): fatty acid/phospholipid synthesis protein PlsX [K03621; EC 2.3.1.274]
PERMA_0013: N-carbamoylputrescine amidase [K12251; EC 3.5.1.53]

[Modules complete in this genome]
Lysine biosynthesis, DAP aminotransferase pathway, aspartate => lysine (M00527)
Valine/isoleucine biosynthesis, pyruvate => valine / 2-oxobutanoate => isoleucine (M00019)
Tryptophan biosynthesis, chorismate => tryptophan (M00023)
Pantothenate biosynthesis, valine/L-aspartate => pantothenate (M00119)
Threonine biosynthesis, aspartate => homoserine => threonine (M00018)
Leucine biosynthesis, 2-oxoisovalerate => 2-oxoisocaproate (M00432)
